GCF_001422865 (apachecolab/GEM-Generation-Pipeline): Secondary transporters
Organism: an organism or community that the file does not name
3 reactions and 2 genes.
The model file names no subsystems; reactions are grouped by the subsystem or pathway that their identifiers have in BiGG, VMH, KEGG or MetaCyc, so a group may be only a fragment of its pathway.

- Chorismate [extracellular space] + H+ [extracellular space] => Chorismate [cytosol] + H+ [cytosol]. Chorismate transport inout via proton symport, no gene assigned.
- Sodium [extracellular space] + Sulfite [extracellular space] => Sodium [cytosol] + Sulfite [cytosol]. HMR 3951, encoded by WP_055970093.1.
- H+ [extracellular space] + L-Malate [cytosol] => H+ [cytosol] + L-Malate [extracellular space]. MALt3r, encoded by WP_056552191.1.

Genes: WP_055970093.1, WP_056552191.1